AGORA2 Erysipelotrichaceae nov ERR1203923: Phenylalanine metabolism
Organism: Erysipelotrichaceae nov ERR1203923
10 reactions and 12 genes.

reaction | equation | compartment | EC | gene rule | PMID
DDPA: 3-deoxy-D-arabino-heptulosonate 7-phosphate synthetase | D-Erythrose 4-phosphate + H2O + Phosphoenolpyruvate -> 2-Dehydro-3-deoxy-D-arabino-heptonate 7-phosphate + phosphate | cytosol | 4.1.2.15 | (ERR1203923.contigs.RAST.CDS.1327 or ERR1203923.contigs.RAST.CDS.3702) and unknown genes | -
DHQS: 3-dehydroquinate synthase | 2-Dehydro-3-deoxy-D-arabino-heptonate 7-phosphate -> 3-Dehydroquinate + phosphate | cytosol | 4.2.3.4 | ERR1203923.contigs.RAST.CDS.1325 | -
DHQTi: 3-dehydroquinate dehydratase, irreversible | 3-Dehydroquinate -> 3-Dehydroshikimate + H2O | cytosol | 4.2.1.10 | ERR1203923.contigs.RAST.CDS.3693 or ERR1203923.contigs.RAST.CDS.1646 | -
SHK3Dr: shikimate dehydrogenase | 3-Dehydroshikimate + H+ + NADPH <-> NADP+ + Shikimate | cytosol | 1.1.1.25 | ERR1203923.contigs.RAST.CDS.3701 or ERR1203923.contigs.RAST.CDS.3698 | -
SHKK: shikimate kinase | ATP + Shikimate -> ADP + H+ + Shikimate 5-phosphate | cytosol | 2.7.1.71 | ERR1203923.contigs.RAST.CDS.3701 | -
PSCVT: 3-phosphoshikimate 1-carboxyvinyltransferase | Phosphoenolpyruvate + Shikimate 5-phosphate <-> 5-O-(1-Carboxyvinyl)-3-phosphoshikimate + phosphate | cytosol | 2.5.1.19 | ERR1203923.contigs.RAST.CDS.1328 | -
CHORS: chorismate synthase | 5-O-(1-Carboxyvinyl)-3-phosphoshikimate -> chorismate + phosphate | cytosol | 4.2.3.5 | ERR1203923.contigs.RAST.CDS.1326 | -
LARGNAT: L-arogenate:2-oxoglutarate aminotransferase | L-Arogenate + Oxaloacetate <-> L-aspartate + Prephenate | cytosol | 2.6.1.57 | ERR1203923.contigs.RAST.CDS.1323 | -
PPNDH: prephenate dehydratase | H+ + Prephenate -> CO2 + H2O + keto-phenylpyruvate | cytosol | 4.2.1.51 | ERR1203923.contigs.RAST.CDS.1324 | -
PHETA1: Phenylalanine Transaminase | 2-Oxoglutarate + L-phenylalanine <-> L-glutamate + keto-phenylpyruvate | cytosol | 2.6.1.1, 2.6.1.42, 2.6.1.5, 2.6.1.57, 2.6.1.58, 2.6.1.9 | ERR1203923.contigs.RAST.CDS.1323 or (ERR1203923.contigs.RAST.CDS.2044 and unknown gene) | -